Methylococcus_capsulatus_Bath-GEM_v1.0 (Riemer1818/cattlelyst_models_2021): Transport, Inner Membrane
Organism: Methylococcus capsulatus str. Bath
23 reactions and 20 genes.
The model file names no subsystems; reactions are grouped by the subsystem or pathway that their identifiers have in BiGG, VMH, KEGG or MetaCyc, so a group may be only a fragment of its pathway.

1. Adenine transport via proton symport (reversible) (periplasm) (ADEt2rpp)
   adenine [periplasm] + H(+) [periplasm] <-> adenine [cytosol] + H(+) [cytosol]
   Genes: MCA_RS08180 [MCA1664]

2. Arsenite efflux via ATP hydrolysis (periplasm) (ASO3t8pp), EC 3.6.3.16
   Arsenite [cytosol] + ATP [cytosol] + H2O [cytosol] -> ADP [cytosol] + Arsenite [periplasm] + H(+) [cytosol] + phosphate [cytosol]
   Genes: arsB [MCA1346] and MCA_RS03910 [MCA0791]

3. Aspartate transport via proton symport (2 H) (periplasm) (ASPt2_2pp)
   L-aspartate(1-) [periplasm] + 2 H(+) [periplasm] -> L-aspartate(1-) [cytosol] + 2 H(+) [cytosol]
   Genes: MCA_RS09200 [MCA1872]

4. Calcium efflux via ABC system (periplasm) (CA2abcpp), EC 3.6.3, 3.6.3.8
   ATP [cytosol] + Ca(2+) [cytosol] + H2O [cytosol] -> ADP [cytosol] + Ca(2+) [periplasm] + H(+) [cytosol] + phosphate [cytosol]
   Genes: MCA_RS00475 [MCA0095] or MCA_RS02230 [MCA0449] or MCA_RS04920 [MCA1004] or MCA_RS08670 [MCA1761]

5. Cadmium transport out via antiport (periplasm) (CD2t4pp)
   Cadmium [cytosol] + H(+) [periplasm] + K(+) [periplasm] -> Cadmium [periplasm] + H(+) [cytosol] + K(+) [cytosol]
   Genes: MCA_RS09330 [MCA1900]

6. Diffusion Formaldehyde between Periplasm and Cytosol (FALDtpp)
   formaldehyde [periplasm] <-> formaldehyde [cytosol]

7. Iron (II) transport via ABC system (GTP) (periplasm) (FE2Gabcpp)
   Fe2+ [periplasm] + GTP [cytosol] + H2O [cytosol] -> Fe(2+) [cytosol] + GDP(2-) [cytosol] + H(+) [cytosol] + phosphate [cytosol]
   Genes: feoB [MCA1097]

8. Fumarate transport via proton symport (2 H) (periplasm) (FUMt2_2pp)
   fumarate(2-) [periplasm] + 2 H(+) [periplasm] -> fumarate(2-) [cytosol] + 2 H(+) [cytosol]
   Genes: MCA_RS09200 [MCA1872]

9. Guanine transport in via proton symport (periplasm) (GUAt2pp)
   guanine [periplasm] + H(+) [periplasm] <-> guanine [cytosol] + H(+) [cytosol]
   Genes: MCA_RS08180 [MCA1664]

10. Xanthine transport in via proton symport (periplasm) (XANt2pp)
   guanine [periplasm] + H(+) [periplasm] <-> guanine [cytosol] + H(+) [cytosol]
   Genes: MCA_RS08180 [MCA1664]

11. Diffusion H2O between Periplasm and Cytosol (H2Otpp)
   H2O [periplasm] <-> H2O [cytosol]

12. Malate transport via proton symport (2 H) (periplasm) (MALt2_2pp)
   2 H(+) [periplasm] + (S)-malate [periplasm] -> 2 H(+) [cytosol] + (S)-malate [cytosol]
   Genes: MCA_RS09200 [MCA1872]

13. Methanol reversible transport via diffusion (periplasm) (MEOHtrpp)
   methanol [periplasm] <-> methanol [cytosol]

14. Nitrogen exchange, diffusion (periplasm) (N2trpp)
   dinitrogen [periplasm] <-> dinitrogen [cytosol]

15. Nitrate transport in via proton symport (periplasm) (NO3t2pp)
   H(+) [periplasm] + nitrate [periplasm] -> H(+) [cytosol] + nitrate [cytosol]
   Genes: MCA_RS02925 [MCA0589] or MCA_RS02950 [MCA0594]

16. Orotate transport via proton symport (2 H) (periplasm) (OROTt2_2pp)
   2 H(+) [periplasm] + orotate [periplasm] -> 2 H(+) [cytosol] + orotate [cytosol]
   Genes: MCA_RS09200 [MCA1872]

17. Protoheme transport via ABC system (periplasm) (PHEMEabcpp), EC 3.6.3.41
   ATP [cytosol] + H2O [cytosol] + heme b [cytosol] -> ADP [cytosol] + H(+) [cytosol] + heme b [periplasm] + phosphate [cytosol]
   Genes: MCA_RS04675 [MCA0952] and ccmB [MCA0953] and ccmA [MCA0954]

18. Phosphate transport in via three Na+ symporter (periplasm) (PIt7ipp)
   3 Na(+) [periplasm] + phosphate [periplasm] -> 3 Na(+) [cytosol] + phosphate [cytosol]
   Genes: MCA_RS00350 [MCA0070]

19. Putrescine transport via ABC system (periplasm) (PTRCabcpp), EC 3.6.3.31
   ATP [cytosol] + H2O [cytosol] + putrescine [periplasm] -> ADP [cytosol] + H(+) [cytosol] + phosphate [cytosol] + putrescine [cytosol]
   Genes: MCA_RS04280 [MCA0869] and potC [MCA0870] and potB [MCA0871]

20. Pyruvate transport via sodium symport (PYRt4pp)
   Na(+) [periplasm] + pyruvate [periplasm] -> Na(+) [cytosol] + pyruvate [cytosol]
   Genes: MCA_RS09215 [MCA1875]

21. Spermidine transport via ABC system (periplasm) (SPMDabcpp), EC 3.6.3.31
   ATP [cytosol] + H2O [cytosol] + spermidine(3+) [periplasm] -> ADP [cytosol] + H(+) [cytosol] + phosphate [cytosol] + spermidine(3+) [cytosol]
   Genes: MCA_RS04280 [MCA0869] and potC [MCA0870] and potB [MCA0871]

22. Succinate transport via proton symport (2 H) (periplasm) (SUCCt2_2pp)
   2 H(+) [periplasm] + succinate(2-) [periplasm] -> 2 H(+) [cytosol] + succinate(2-) [cytosol]
   Genes: MCA_RS09200 [MCA1872]

23. Zinc transport out via antiport (periplasm) (ZN2t4pp)
   H(+) [periplasm] + K(+) [periplasm] + Zinc [cytosol] -> H(+) [cytosol] + K(+) [cytosol] + Zinc [periplasm]
   Genes: MCA_RS09330 [MCA1900]

Genes: MCA_RS08180, arsB, MCA_RS03910, MCA_RS09200, MCA_RS00475, MCA_RS02230, MCA_RS04920, MCA_RS08670, MCA_RS09330, feoB, MCA_RS02925, MCA_RS02950, MCA_RS04675, ccmB, ccmA, MCA_RS00350, MCA_RS04280, potC, potB, MCA_RS09215